nls_ecoli_cf_ColiPruned (nlarusstone/cf_fba): Threonine and Lysine Metabolism
Organism: an organism or community that the file does not name
12 reactions.
The model file names no subsystems; reactions are grouped by the subsystem or pathway that their identifiers have in BiGG, VMH, KEGG or MetaCyc, so a group may be only a fragment of its pathway.

- L Aspartate + ATP <=> 4 Phospho L aspartate + ADP in the internal_Species. Aspartate kinase (EC 2.7.2.4), no gene assigned.
- L Aspartate 4 semialdehyde + NADP+ + Phosphate <=> 4 Phospho L aspartate + H + Nicotinamide adenine dinucleotide phosphate reduced in the internal_Species. Aspartate-semialdehyde dehydrogenase (EC 1.2.1.11), no gene assigned.
- L Homoserine + NADP+ <=> L Aspartate 4 semialdehyde + H + Nicotinamide adenine dinucleotide phosphate reduced in the internal_Species. Homoserine dehydrogenase (NADPH) (EC 1.1.1.3), no gene assigned.
- L Aspartate 4 semialdehyde + Pyruvate => 2 3 Dihydrodipicolinate + 2 H2O + H in the internal_Species. Dihydrodipicolinate synthase, no gene assigned.
- 2 3 Dihydrodipicolinate + H + Nicotinamide adenine dinucleotide phosphate reduced => NADP+ + 2 3 4 5 Tetrahydrodipicolinate in the internal_Species. Dihydrodipicolinate reductase (NADPH) (EC 1.3.1.26), no gene assigned.
- H2O + Succinyl CoA + 2 3 4 5 Tetrahydrodipicolinate => CoA + N Succinyl 2 L amino 6 oxoheptanedioate in the internal_Species. Tetrahydrodipicolinate succinylase (EC 2.3.1.117), no gene assigned.
- 2 Oxoglutarate + N Succinyl LL 2 6 diaminoheptanedioate <=> L Glutamate + N Succinyl 2 L amino 6 oxoheptanedioate in the internal_Species. Succinyldiaminopimelate transaminase (EC 2.6.1.17), no gene assigned.
- ATP + L Homoserine => ADP + H + O Phospho L homoserine in the internal_Species. Homoserine kinase (EC 2.7.1.39), no gene assigned.
- H2O + O Phospho L homoserine => Phosphate + L Threonine in the internal_Species. Threonine synthase (EC 4.2.3.1), no gene assigned.
- H2O + N Succinyl LL 2 6 diaminoheptanedioate => LL 2 6 Diaminoheptanedioate + Succinate in the internal_Species. Succinyl-diaminopimelate desuccinylase (EC 3.5.1.18), no gene assigned.
- LL 2 6 Diaminoheptanedioate <=> meso 2 6 Diaminoheptanedioate in the internal_Species. Diaminopimelate epimerase (EC 5.1.1.7), no gene assigned.
- meso 2 6 Diaminoheptanedioate + H => CO2 + L Lysine in the internal_Species. Diaminopimelate decarboxylase (EC 4.1.1.20), no gene assigned.